One subsystem of Alcanivorax-pacificus (paromita98/RECONSTRUCTION-OF-GENOME-SCALE-METABOLIC-MODEL), a genome-scale metabolic model of Isoalcanivorax pacificus: 18 reactions and 2 genes.

reaction | equation | compartment | EC | gene rule | PMID
2-phospho-D-glycerate hydro-lyase (phosphoenolpyruvate-forming) | 2-Phospho-D-glycerate ⇌ H2O + Phosphoenolpyruvate | cytosol | 4.2.1.11 | NZ_CP004387_1_2719934_2718657 | -
ATP:pyruvate 2-O-phosphotransferase | H+ + ADP + Phosphoenolpyruvate → Pyruvate + ATP | cytosol | 2.7.1.40 | NZ_CP004387_1_3834205_3835647 | -
pyruvate ferredoxin oxidoreductase | H+ + CO2 + Acetyl-CoA + 2 Reducedferredoxin ⇌ Pyruvate + CoA + 2 Oxidizedferredoxin | cytosol | 1.2.7.1, 1.2.7.2 | - | -
PDH2 | 2 H+ + Pyruvate + CoA + FMN → CO2 + Acetyl-CoA + FMNH2 | cytosol | 1.2.7.1, 1.2.7.2 | - | -
2-oxobutanoate:ferredoxin 2-oxidoreductase (CoA-propionylating) | CoA + 2-Oxobutyrate + 2 Oxidizedferredoxin → H+ + CO2 + Propionyl-CoA + 2 Reducedferredoxin | cytosol | 1.2.7.1, 1.2.7.2 | - | -
GTP:pyruvate 2-O-phosphotransferase | H+ + Phosphoenolpyruvate + GDP → Pyruvate + GTP | cytosol | 2.7.1.40 | NZ_CP004387_1_3834205_3835647 | -
CTP:pyruvate 2-O-phosphotransferase | H+ + Phosphoenolpyruvate + CDP → Pyruvate + CTP | cytosol | 2.7.1.40 | NZ_CP004387_1_3834205_3835647 | -
UTP:pyruvate 2-O-phosphotransferase | H+ + UDP + Phosphoenolpyruvate → Pyruvate + UTP | cytosol | 2.7.1.40 | NZ_CP004387_1_3834205_3835647 | -
ITP:pyruvate 2-O-phosphotransferase | H+ + Phosphoenolpyruvate + IDP → Pyruvate + ITP | cytosol | 2.7.1.40 | NZ_CP004387_1_3834205_3835647 | -
dATP:pyruvate 2-O-phosphotransferase | H+ + Phosphoenolpyruvate + dADP → Pyruvate + dATP | cytosol | 2.7.1.40 | NZ_CP004387_1_3834205_3835647 | -
dGTP:pyruvate 2-O-phosphotransferase | H+ + Phosphoenolpyruvate + dGDP → Pyruvate + dGTP | cytosol | 2.7.1.40 | NZ_CP004387_1_3834205_3835647 | -
NTP:pyruvate O2-phosphotransferase | H+ + Phosphoenolpyruvate + NDP → Pyruvate + NTP | cytosol | 2.7.1.40 | NZ_CP004387_1_3834205_3835647 | -
D-Glucono-1,5-lactone lactonohydrolase | H2O + Gluconolactone → H+ + GLCN | cytosol | 3.1.1.17 | - | -
L-Arabinono-1,5-lactone lactonohydrolase | H2O + L-Arabinono-1,5-lactone → H+ + L-Arabinonate | cytosol | 3.1.1.17 | - | -
L-Gulono-1,4-lactone lactonohydrolase | H2O + L-Gulonolactone ⇌ H+ + Gulonate | cytosol | 3.1.1.17 | - | -
epsilon-Caprolactone lactonohydrolase | H2O + 2-Oxepanone → H+ + 6-Hydroxyhexanoate | cytosol | 3.1.1.17 | - | -
3-Phospho-D-erythronate hydro-lyase | 3-Phospho-D-erythronate ⇌ H2O + Phosphoenol-4-deoxy-3-tetrulosonate | cytosol | 4.2.1.11 | NZ_CP004387_1_2719934_2718657 | -
L-Dehydroascorbate lactonohydrolase | H2O + Dehydroascorbate → 2,3-Dioxo-L-gulonate | cytosol | 3.1.1.17 | - | -

Subsystem: Entner-Doudoroff pathway II (non-phosphorylative)